One subsystem of 1262895.0 (lanl/friendlyNets), a genome-scale metabolic model of Eubacterium sp. CAG:86: 11 reactions and 6 genes.
The model file names no subsystems; reactions are grouped by the subsystem or pathway that their identifiers have in BiGG, VMH, KEGG or MetaCyc, so a group may be only a fragment of its pathway.

1. ATP:pantothenate 4'-phosphotransferase, EC 2.7.1.33
   PAN + ATP → ADP + H+ + 4-phosphopantothenate  (cytosol)
   Genes: CCX84788.1

2. (R)-4'-Phosphopantothenate:L-cysteine ligase, EC 6.3.2.5
   CTP + L-Cysteine + 4-phosphopantothenate → (R)-4'-Phosphopantothenoyl-L-cysteine + PPi + CMP + 2 H+  (cytosol)
   Genes: CCX84789.1

3. N-[(R)-4'-Phosphopantothenoyl]-L-cysteine carboxy-lyase, EC 4.1.1.36
   H+ + (R)-4'-Phosphopantothenoyl-L-cysteine → CO2 + Phosphopantetheine  (cytosol)
   Genes: CCX84789.1

4. ATP:pantetheine-4'-phosphate adenylyltransferase, EC 2.7.7.3
   Phosphopantetheine + ATP → PPi + Dephospho-CoA  (cytosol)
   Genes: CCX82395.1

5. ATP:dephospho-CoA 3'-phosphotransferase, EC 2.7.1.24
   Dephospho-CoA + ATP → ADP + CoA + H+  (cytosol)
   Genes: CCX82493.1

6. (R)-4'-Phosphopantothenate:L-cysteine ligase, EC 6.3.2.5, 6.3.2.51
   ATP + L-Cysteine + 4-phosphopantothenate → PPi + AMP + 2 H+ + (R)-4'-Phosphopantothenoyl-L-cysteine  (cytosol)
   Genes: CCX84789.1

7. ATP:pantothenate 4'-phosphotransferase, EC 2.7.1.33
   N-Pantothenoylcysteine + ATP → ADP + H+ + (R)-4'-Phosphopantothenoyl-L-cysteine  (cytosol)
   Genes: CCX84788.1

8. ATP:pantothenate 4'-phosphotransferase, EC 2.7.1.33, 2.7.1.34
   Pantetheine + ATP → ADP + H+ + Phosphopantetheine  (cytosol)
   Genes: CCX84788.1

9. 2,3-Dihydroxy-3-methylbutanoate:NADP+ oxidoreductase (isomerizing), EC 1.1.1.86
   ALCTT + NADPH + H+ ⇌ NADP + 2,3-Dihydroxy-isovalerate  (cytosol)
   Genes: CCX83120.1

10. 2,3-Dihydroxy-3-methylbutanoate hydro-lyase, EC 4.2.1.9
   2,3-Dihydroxy-isovalerate → 3-Methyl-2-oxobutanoate + H2O  (cytosol)
   Genes: CCX85038.1

11. CoA:apo-[acyl-carrier-protein] pantetheinephosphotransferase, EC 2.7.8.-, 2.7.8.7
   CoA + apo-ACP → Adenosine 3-5-bisphosphate + ACP  (cytosol)

Genes: CCX84789.1, CCX85038.1, CCX82493.1, CCX82395.1, CCX84788.1, CCX83120.1

Subsystem: Pantothenate and CoA biosynthesis